Glutamate metabolism in an organism or community that the file does not name
Subsystem of NP_bin_1_pep (JianfengLiu1/Biohydrogen_GEMs_iMeta), a genome-scale metabolic model of an organism or community that the file does not name. It holds 7 reactions and 4 genes.
The model file names no subsystems; reactions are grouped by the subsystem or pathway that their identifiers have in BiGG, VMH, KEGG or MetaCyc, so a group may be only a fragment of its pathway.

- N-Acetyl-D-glucosamine 1-phosphate + H+ + UTP ⇌ Diphosphate + UDP-N-acetyl-D-galactosamine in the cytosol. UDP N acetylglucosamine diphosphorylase (EC 2.7.7.23), no gene assigned.
- ATP + L-Glutamate + Ammonium → ADP + L-Glutamine + H+ + Phosphate in the cytosol. Glutamine synthetase (EC 6.3.1.2), encoded by NP_bin_1_GM001582.
- L-Glutamine + H2O → L-Glutamate + Ammonium in the cytosol. Glutaminase (EC 1.4.1.13, 1.4.7.1, 3.5.1.2, 3.5.1.38, 4.3.3.6, 6.3.4.2, 6.3.5.2, 6.3.5.4, 6.3.5.5), encoded by NP_bin_1_GM001161.
- L-Glutamate + H2O + NAD+ ⇌ 2-Oxoglutarate + H+ + NADH + Ammonium in the cytosol. Glutamate dehydrogenase  NAD (EC 1.4.1.2, 1.4.1.3, 1.4.1.4), encoded by NP_bin_1_GM000110.
- L-Glutamate + H2O + NADP+ ⇌ 2-Oxoglutarate + H+ + NADPH + Ammonium in the cytosol. Glutamate dehydrogenase (NADP) (EC 1.4.1.13, 1.4.1.3, 1.4.1.4), encoded by NP_bin_1_GM000110.
- 2-Oxoglutarate + L-Glutamine + H+ + NADH → 2 L-Glutamate + NAD+ in the cytosol. Glutamate synthase  NADH2 (EC 1.4.1.14), encoded by NP_bin_1_GM001278.
- 2-Oxoglutarate + L-Glutamine + H+ + NADPH → 2 L-Glutamate + NADP+ in the cytosol. Glutamate synthase (NADPH) (EC 1.4.1.13), encoded by NP_bin_1_GM001278.

Genes: NP_bin_1_GM001582, NP_bin_1_GM000110, NP_bin_1_GM001161, NP_bin_1_GM001278